Histidine metabolism in an organism or community that the file does not name
Subsystem of ZS_bin_24_pep (JianfengLiu1/Biohydrogen_GEMs_iMeta), a genome-scale metabolic model of an organism or community that the file does not name. It holds 17 reactions and 13 genes.
The model file names no subsystems; reactions are grouped by the subsystem or pathway that their identifiers have in BiGG, VMH, KEGG or MetaCyc, so a group may be only a fragment of its pathway.

reaction | equation | compartment | EC | gene rule | PMID
Allantoate amidinohydrolase  reversible | Allantoate + H2O <-> (-)-Ureidoglycolate + Urea | cytosol | 3.5.3.4 | - | -
N-Formyl-L-glutamate amidohydrolase | N-Formyl-L-glutamate + H2O -> Formate + L-Glutamate + H+ | cytosol | 3.5.1.68 | - | -
Histidinol-phosphate transaminase | L-Glutamate + 3-(Imidazol-4-yl)-2-oxopropyl phosphate -> 2-Oxoglutarate + L-Histidinol phosphate | cytosol | 2.6.1.9 | ZS_bin_24_GM000772 | -
Histidinol-phosphatase | H2O + L-Histidinol phosphate -> L-Histidinol + Phosphate | cytosol | 3.1.3.15 | ZS_bin_24_GM000048 | -
Histidinol dehydrogenase, cytosol | H2O + L-Histidinol + 2 Nicotinamide adenine dinucleotide -> 3 H+ + L-Histidine + 2 Nicotinamide adenine dinucleotide - reduced | cytosol | 1.1.1.23 | ZS_bin_24_GM000771 | -
Histidase r | L-Histidine -> Ammonium + Urocanate | cytosol | 4.3.1.3 | - | -
Urocanase | H2O + Urocanate -> 4-Imidazolone-5-propanoate | cytosol | 4.2.1.49 | ZS_bin_24_GM000526 | -
Imidazolonepropionase | 4-Imidazolone-5-propanoate + H2O -> N-Formimidoyl-L-glutamate | cytosol | 3.5.2.7 | ZS_bin_24_GM000527 | -
Formimidoyltransferase cyclodeaminase | N-Formimidoyl-L-glutamate + 5,6,7,8-Tetrahydrofolate -> 5-Formiminotetrahydrofolate + L-Glutamate | cytosol | 2.1.2.5, 4.3.1.4 | ZS_bin_24_GM000529 | -
Histidinol dehydrogenase | H2O + L-Histidinol + 2 Nicotinamide adenine dinucleotide -> 3 H+ + L-Histidine + 2 Nicotinamide adenine dinucleotide - reduced | cytosol | 1.1.1.23 | ZS_bin_24_GM000771 | -
Phosphoribosylpyrophosphate synthetase | ATP + Alpha-D-Ribose 5-phosphate <-> AMP + H+ + 5-Phospho-alpha-D-ribose 1-diphosphate | cytosol | 2.7.6.1 | - | -
ATP phosphoribosyltransferase | ATP + 5-Phospho-alpha-D-ribose 1-diphosphate -> Diphosphate + 1-(5-Phosphoribosyl)-ATP | cytosol | 2.4.2.17 | ZS_bin_24_GM000688 | -
Phosphoribosyl-ATP pyrophosphatase | H2O + 1-(5-Phosphoribosyl)-ATP -> H+ + Diphosphate + 1-(5-Phosphoribosyl)-AMP | cytosol | 3.6.1.31 | ZS_bin_24_GM000156 or ZS_bin_24_GM000777 | -
Phosphoribosyl-AMP cyclohydrolase | H2O + 1-(5-Phosphoribosyl)-AMP -> 1-(5-Phosphoribosyl)-5-[(5-phosphoribosylamino)methylideneamino]imidazole-4-carboxamide | cytosol | 3.5.4.19 | ZS_bin_24_GM000777 | -
1-(5-phosphoribosyl)-5-[(5-phosphoribosylamino)methylideneamino)imidazole-4-carboxamide isomerase | 1-(5-Phosphoribosyl)-5-[(5-phosphoribosylamino)methylideneamino]imidazole-4-carboxamide <-> 5-[(5-phospho-1-deoxyribulos-1-ylamino)methylideneamino]-1-(5-phosphoribosyl)imidazole-4-carboxamide | cytosol | 5.3.1.16 | ZS_bin_24_GM000775 | -
Imidazole-glycerol-3-phosphate synthase | L-Glutamine + 5-[(5-phospho-1-deoxyribulos-1-ylamino)methylideneamino]-1-(5-phosphoribosyl)imidazole-4-carboxamide -> 5-Amino-1-(5-Phospho-D-ribosyl)imidazole-4-carboxamide + D-erythro-1-(Imidazol-4-yl)glycerol 3-phosphate + L-Glutamate + H+ | cytosol | 2.4.2.-, 4.1.3.- | ZS_bin_24_GM000774 or ZS_bin_24_GM000776 or (ZS_bin_24_GM000774 and ZS_bin_24_GM000776) | -
Imidazoleglycerol-phosphate dehydratase | D-erythro-1-(Imidazol-4-yl)glycerol 3-phosphate -> H2O + 3-(Imidazol-4-yl)-2-oxopropyl phosphate | cytosol | 4.2.1.19 | ZS_bin_24_GM000773 | -